One subsystem of Lactobacillus casei UW4 (Tjmoutinho/Lactobacillus), a genome-scale metabolic model of Lacticaseibacillus casei UW4: 4 reactions and 2 genes.
The model file names no subsystems; reactions are grouped by the subsystem or pathway that their identifiers have in BiGG, VMH, KEGG or MetaCyc, so a group may be only a fragment of its pathway.

- H2O + H+ + Cyromazine <-> NH3 + N-Cyclopropylammeline in the cytosol. rxn04779 (EC 3.5.4.-), encoded by 1051661_._3_._peg_._1428.
- H2O + H+ + N-Cyclopropylammeline <-> NH3 + N-Cyclopropylammelide in the cytosol. rxn04780 (EC 3.5.4.-), encoded by 1051661_._3_._peg_._1428.
- H2O + H+ + N-Cyclopropylammelide <-> Cyanuric acid + Cyclopropylamine in the cytosol. rxn04781 (EC 3.5.4.-), encoded by 1051661_._3_._peg_._1428.
- H2O + Biuret <-> NH3 + Allophanate in the cytosol. biuret amidohydrolase (EC 3.5.1.84), encoded by 1051661_._3_._peg_._1249.

Genes: 1051661_._3_._peg_._1428, 1051661_._3_._peg_._1249

Subsystem: Atrazine degradation